One subsystem of bin18_SPAdes_re-assembly_contigs.fa_assembly.RAST.mdl (vicru93/Community-scale-metabolic-modelling-in-AD), a genome-scale metabolic model of an organism or community that the file does not name: 3 reactions and 6 genes.
The model file names no subsystems; reactions are grouped by the subsystem or pathway that their identifiers have in BiGG, VMH, KEGG or MetaCyc, so a group may be only a fragment of its pathway.

reaction | equation | compartment | EC | gene rule | PMID
UDP-N-acetylmuramate:L-alanine ligase (ADP-forming) | ATP + L-Alanine + UDP-MurNAc -> ADP + Phosphate + H+ + UDP-N-acetylmuramoyl-L-alanine | cytosol | 6.3.2.8 | (bin18_SPAdes_re-assembly_contigs.fa_assembly.RAST.CDS.2017 and bin18_SPAdes_re-assembly_contigs.fa_assembly.RAST.CDS.2017_mRNA) or (bin18_SPAdes_re-assembly_contigs.fa_assembly.RAST.CDS.1034_mRNA and bin18_SPAdes_re-assembly_contigs.fa_assembly.RAST.CDS.1034) | -
UDP-N-acetylmuramoyl-L-alanine:D-glutamate ligase(ADP-forming) | ATP + D-Glutamate + UDP-N-acetylmuramoyl-L-alanine -> ADP + Phosphate + H+ + UDP-N-acetylmuramoyl-L-alanyl-D-glutamate | cytosol | 6.3.2.9 | bin18_SPAdes_re-assembly_contigs.fa_assembly.RAST.CDS.204 and bin18_SPAdes_re-assembly_contigs.fa_assembly.RAST.CDS.204_mRNA | -
glutamate racemase | L-Glutamate -> D-Glutamate | cytosol | 5.1.1.3 | - | -

Genes: bin18_SPAdes_re-assembly_contigs.fa_assembly.RAST.CDS.2017, bin18_SPAdes_re-assembly_contigs.fa_assembly.RAST.CDS.2017_mRNA, bin18_SPAdes_re-assembly_contigs.fa_assembly.RAST.CDS.1034_mRNA, bin18_SPAdes_re-assembly_contigs.fa_assembly.RAST.CDS.1034, bin18_SPAdes_re-assembly_contigs.fa_assembly.RAST.CDS.204, bin18_SPAdes_re-assembly_contigs.fa_assembly.RAST.CDS.204_mRNA

Subsystem: D-Glutamine and D-glutamate metabolism